One subsystem of 2702.164 (emmamglass/Gardnerella_Pangenome), a genome-scale metabolic model of Gardnerella vaginalis: 6 reactions and 9 genes.
The model file names no subsystems; reactions are grouped by the subsystem or pathway that their identifiers have in BiGG, VMH, KEGG or MetaCyc, so a group may be only a fragment of its pathway.
The model names genes by KEGG entries, such as sye:Syncc9902_1470. These are probably homologs, not this organism's own genes.

reaction | equation | compartment | EC | gene rule | PMID
Phenylpyruvate keto-enol-isomerase | Phenylpyruvate ⇌ enol-Phenylpyruvate | cytosol | 5.3.2.1 | sye:Syncc9902_1470 | -
2-phenylacetamide amidohydrolase | 2-Phenylacetamide + H2O + H+ ⇌ PACT + NH3 | cytosol | 3.5.1.4 | vei:Veis_0353 or lagg:B0E33_10030 | -
Phenylacetate-Coa Ligase | ATP + CoA + PACT → Phenylacetyl-CoA + PPi + AMP + 2 H+ | cytosol | 6.2.1.30 | dba:Dbac_1405 or dwd:DSCW_47150 | -
Phenylalanine Transaminase | L-Glutamate + Phenylpyruvate ⇌ 2-Oxoglutarate + L-Phenylalanine | cytosol | 2.6.1.1, 2.6.1.5, 2.6.1.57 | gvg:HMPREF0421_20325 or gvh:HMPREF9231_0222 | -
Acetaldehyde Dehydrogenase (Acetylating) | Acetaldehyde + NAD + CoA ⇌ NADH + Acetyl-CoA + H+ | cytosol | 1.2.1.10 | gvh:HMPREF9231_0240 | -
N-Benzoylglycine amidohydrolase | Hippurate + H2O ⇌ Glycine + Benzoate | cytosol | 3.5.1.32 | bcen:DM39_4601 | -

Subsystem: Phenylalanine metabolism